Glycerol and Glycerol-3-phosphate Uptake and Utilization in Rhizobium johnstonii 3841
Subsystem of Rhizobium_leguminosarum_bv._viciae_3841_SEED_model (yw595/SEED), a genome-scale metabolic model of Rhizobium johnstonii 3841. It holds 6 reactions and 14 genes.

reaction | equation | compartment | EC | gene rule | PMID
ATP:glycerol 3-phosphotransferase | ATP + Glycerol <=> ADP + Glycerol-3-phosphate | cytosol | 2.7.1.30 | (peg.2807) or (peg.3689) or (peg.7050) | -
sn-Glycero-3-phosphoethanolamine glycerophosphohydrolase | H2O + Glycerophosphoethanolamine <=> Glycerol-3-phosphate + Aminoethanol | cytosol | 3.1.4.46 | (peg.1347) or (peg.1671) or (peg.2299) or (peg.3236) or (peg.5724) or (peg.7082) or (peg.7233) | -
sn-Glycerol-3-phosphate:NAD+ 2-oxidoreductase | NAD + Glycerol-3-phosphate <=> NADH + H+ + Glycerone-phosphate | cytosol | 1.1.1.8 | peg.4629 | -
sn-Glycerol-3-phosphate:(acceptor) 2-oxidoreductase | FAD + Glycerol-3-phosphate <=> Glycerone-phosphate + FADH2 | cytosol | 1.1.99.5 | (peg.5902) or (peg.6459) or (peg.7043) | -
sn-Glycerol-3-phosphate:NADP+ 2-oxidoreductase | NADP + Glycerol-3-phosphate <=> NADPH + H+ + Glycerone-phosphate | cytosol | 1.1.1.94 | peg.4629 | -
sn-Glycero-3-phosphocholine glycerophosphohydrolase | H2O + Glycerophosphocholine <=> Glycerol-3-phosphate + Choline | cytosol | 3.1.4.46 | (peg.1347) or (peg.1671) or (peg.2299) or (peg.3236) or (peg.5724) or (peg.7082) or (peg.7233) | -

Genes: peg.2807, peg.3689, peg.7050, peg.1347, peg.1671, peg.2299, peg.3236, peg.5724, peg.7082, peg.7233, peg.4629, peg.5902, peg.6459, peg.7043